Path2Models BMID000000142041: Cysteine and methionine metabolism (part 1 of 4)
Organism: Streptococcus pneumoniae (strain AP200)
33 reactions and 2144 genes.
The model assigns no subsystems; reactions are grouped by the KEGG pathway of their KEGG reaction, so a group may be only a fragment of its pathway. Arrows are two-way because the pipeline did not curate directions.

1. ATP:L-aspartate 4-phosphotransferase (MNXR861_i), EC 2.7.2.4
   ATP + L-aspartate(1-) <-> 4-phosphonato-L-aspartic acid(2-) + ADP  (intracellular)
   Genes: SPAP_0432 or MetaCyc_GHDB_431_MONOMER
   KEGG R00480

2. L-Aspartate-4-semialdehyde:NADP+ oxidoreductase (phosphorylating) (MNXR832_i), EC 1.2.1.11
   H(+) + 4-phosphonato-L-aspartic acid(2-) + NADPH <-> L-aspartate 4-semialdehyde + NADP(+) + phosphate  (intracellular)
   Genes: SPAP_1184 or MetaCyc_GHDB_1182_MONOMER
   KEGG R02291

3. L-Homoserine:NAD+ oxidoreductase (MNXR3044_i), EC 1.1.1.3
   H(+) + NADH(2-) + L-aspartate 4-semialdehyde <-> L-homoserine zwitterion + NAD(+)  (intracellular)
   Genes: SPAP_1391
   KEGG R01773

4. L-homoserine:NADP+ oxidoreductase (MNXR3045_i), EC 1.1.1.3
   H(+) + L-aspartate 4-semialdehyde + NADPH <-> L-homoserine zwitterion + NADP(+)  (intracellular)
   Genes: SPAP_1391 or MetaCyc_GHDB_1389_MONOMER
   KEGG R01775

5. Succinyl-CoA:L-homoserine O-succinyltransferase (MNXR3051_i), EC 2.3.1.46
   CoA + O-succinyl-L-homoserinate(1-) <-> L-homoserine zwitterion + succinyl-CoA(5-)  (intracellular)
   Genes: SPAP_1597
   KEGG R01777

6. Acetyl-CoA:L-homoserine O-acetyltransferase (MNXR3046_i), EC 2.3.1.31
   CoA + O-acetyl-L-homoserine zwitterion <-> acetyl-CoA(4-) + L-homoserine zwitterion  (intracellular)
   KEGG R01776

7. acetyl-CoA:L-serine O-acetyltransferase (MNXR4808_i), EC 2.3.1.30
   CoA + O-acetyl-L-serine zwitterion <-> acetyl-CoA(4-) + L-serine  (intracellular)
   Genes: SPAP_0580 or MetaCyc_GHDB_579_MONOMER
   KEGG R00586

8. L-Serine hydro-lyase (MNXR4815_i), EC 4.3.1.17
   2-aminoacrylic acid + H2O <-> L-serine  (intracellular)
   Genes: SPAP_0147 or SPAP_0148
   KEGG R00590

9. 3-Mercaptolactate:NAD+ oxidoreductase (MNXR31849_i), EC 1.1.1.27
   H(+) + NADH(2-) + 3-mercaptopyruvate <-> NAD(+) + 3-Mercaptolactate  (intracellular)
   Genes: SPAP_1246
   KEGG R03104

10. Methylthioadenosine methylthioribohydrolase (MNXR55735_i), EC 3.2.2.16, 3.2.2.9
   adenine + 5-S-methyl-5-thio-alpha-D-ribofuranose <-> 5'-S-methyl-5'-thioadenosine + H2O  (intracellular)
   Genes: SPAP_1027
   KEGG R01401

11. S-adenosylmethioninamine:putrescine 3-aminopropyltransferase (MNXR4892_i), EC 2.5.1.16
   H(+) + spermidine(3+) + 5'-S-methyl-5'-thioadenosine <-> putrescine + S-adenosylmethioninaminium  (intracellular)
   Genes: SPAP_0950 or MetaCyc_GHDB_948_MONOMER
   KEGG R01920

12. S-adenosylmethioninamine:spermidine 3-aminopropyltransferase (MNXR4895_i), EC 2.5.1.16, 2.5.1.22
   H(+) + 5'-S-methyl-5'-thioadenosine + spermine(4+) <-> spermidine(3+) + S-adenosylmethioninaminium  (intracellular)
   Genes: SPAP_0950
   KEGG R02869

13. S-adenosyl-L-methionine carboxy-lyase [(5-deoxy-5-adenosyl)(3-aminopropyl)methylsulfonium-forming] (MNXR484_i), EC 4.1.1.50
   H(+) + S-adenosyl-L-methionine <-> CO(2) + S-adenosylmethioninaminium  (intracellular)
   KEGG R00178

14. L-cystathionine L-homocysteine-lyase (deaminating; pyruvate-forming) (MNXR1361_i), EC 4.4.1.8
   H2O + L-cystathionine dizwitterion <-> homocysteine zwitterion + NH4(+) + pyruvate  (intracellular)
   Genes: SPAP_1546 or MetaCyc_GHDB_1545_MONOMER
   KEGG R01286

15. 5-Methyltetrahydropteroyltri-L-glutamate:L-homocysteine S-methyltransferase (MNXR7613_i), EC 2.1.1.14
   homocysteine zwitterion + 5-methyltetrahydropteroyltri-L-glutamate(4-) <-> tetrahydropteroyltri-L-glutamate(4-) + L-methionine zwitterion  (intracellular)
   Genes: SPAP_0577 or MetaCyc_GHDB_576_MONOMER
   KEGG R04405

16. ATP:L-methionine S-adenosyltransferase (MNXR3487_i), EC 2.5.1.6
   H2O + ATP + L-methionine zwitterion <-> diphosphate(3-) + S-adenosyl-L-methionine + phosphate  (intracellular)
   Genes: SPAP_0736 or MetaCyc_GHDB_735_MONOMER
   KEGG R00177

17. S-Adenosyl-L-methionine:DNA (cytosine-5-)-methyltransferase (MNXR59724_i), EC 2.1.1.37
   H(+) + a DNA 5-methylcytosine + S-adenosyl-L-homocysteine <-> DNA-Cytosines + S-adenosyl-L-methionine  (intracellular)
   Genes: SPAP_0888 or SPAP_1364 or MetaCyc_GHDB_887_MONOMER
   KEGG R04858

18. S-Adenosyl-L-methionine:L-homocysteine S-methyltransferase (MNXR2929_i), EC 2.1.1.-, 2.1.1.10
   H(+) + S-adenosyl-L-homocysteine + L-methionine zwitterion <-> homocysteine zwitterion + S-adenosyl-L-methionine  (intracellular)
   Genes: SPAP_0577
   KEGG R00650

19. S-(5-deoxy-D-ribos-5-yl)-L-homocysteine homocysteine-lyase [(4S)-4,5-dihydroxypentan-2,3-dione-forming] (MNXR4623_i), EC 4.4.1.21
   homocysteine zwitterion + (S)-4,5-dihydroxypentane-2,3-dione <-> S-(5-deoxy-D-ribos-5-yl)-L-homocysteine zwitterion  (intracellular)
   Genes: SPAP_0370 or MetaCyc_GHDB_369_MONOMER
   KEGG R01291

20. S-Adenosyl-L-homocysteine homocysteinylribohydrolase (MNXR579_i), EC 3.2.2.9
   adenine + S-(5-deoxy-D-ribos-5-yl)-L-homocysteine zwitterion <-> S-adenosyl-L-homocysteine + H2O  (intracellular)
   Genes: SPAP_1027 or MetaCyc_GHDB_1025_MONOMER
   KEGG R00194

21. O4-succinyl-L-homoserine:hydrogen sulfide S-(3-amino-3-carboxypropyl)transferase (MNXR32404_i), EC 2.5.1.-, 2.5.1.48, 4.2.99.9
   O-succinyl-L-homoserinate(1-) + hydrogen sulfide <-> homocysteine zwitterion + succinate(2-)  (intracellular)
   Genes: SPAP_1547
   KEGG R01288

22. O-acetyl-L-homoserine acetate-lyase (L-homocysteine forming) (MNXR14935_i), EC 2.5.1.49
   H(+) + thioredoxin + trioxidosulfanidosulfate(1-) + O-acetyl-L-homoserine zwitterion <-> homocysteine zwitterion + thioredoxin disulfide + acetate + HSO(3)(-)  (intracellular)
   Genes: SPAP_1547 or SPAP_1241 or SPAP_1242
   KEGG R02026

23. O3-acetyl-L-serine:hydrogen-sulfide 2-amino-2-carboxyethyltransferase (MNXR30965_i), EC 2.5.1.47, 2.5.1.49, 2.5.1.65, 4.2.99.8
   acetate + L-cysteine zwitterion <-> O-acetyl-L-serine zwitterion + hydrogen sulfide  (intracellular)
   Genes: SPAP_2253 or MetaCyc_GHDB_2249_MONOMER
   KEGG R00897

24. L-Cysteine hydrogen-sulfide-lyase (deaminating; pyruvate-forming) (MNXR32753_i), EC 4.1.99.1, 4.4.1.1, 4.4.1.8
   H2O + L-cysteine zwitterion <-> H(+) + NH4(+) + pyruvate + hydrogen sulfide  (intracellular)
   Genes: SPAP_1546
   KEGG R00782

25. O-acetyl-L-homoserine:hydrogen sulfide S-(3-amino-3-carboxypropyl)transferase (MNXR30666_i), EC 2.5.1.49, 4.2.99.10, 4.2.99.8
   O-acetyl-L-homoserine zwitterion + hydrogen sulfide <-> homocysteine zwitterion + acetate  (intracellular)
   Genes: SPAP_1241 or SPAP_1242 or SPAP_1547 or MetaCyc_GHDB_1239_MONOMER or MetaCyc_GHDB_1239_MONOMER_100 or MetaCyc_GHDB_1239_MONOMER_101 or MetaCyc_GHDB_1239_MONOMER_102 or MetaCyc_GHDB_1239_MONOMER_103 or MetaCyc_GHDB_1239_MONOMER_104 or MetaCyc_GHDB_1239_MONOMER_105 or MetaCyc_GHDB_1239_MONOMER_106 or MetaCyc_GHDB_1239_MONOMER_107 or MetaCyc_GHDB_1239_MONOMER_108 or MetaCyc_GHDB_1239_MONOMER_109 or MetaCyc_GHDB_1239_MONOMER_110 or MetaCyc_GHDB_1239_MONOMER_111 or MetaCyc_GHDB_1239_MONOMER_112 or MetaCyc_GHDB_1239_MONOMER_113 or MetaCyc_GHDB_1239_MONOMER_114 or MetaCyc_GHDB_1239_MONOMER_115 or MetaCyc_GHDB_1239_MONOMER_116 or MetaCyc_GHDB_1239_MONOMER_117 or MetaCyc_GHDB_1239_MONOMER_118 or MetaCyc_GHDB_1239_MONOMER_119 or MetaCyc_GHDB_1239_MONOMER_120 or MetaCyc_GHDB_1239_MONOMER_121 or MetaCyc_GHDB_1239_MONOMER_122 or MetaCyc_GHDB_1239_MONOMER_123 or MetaCyc_GHDB_1239_MONOMER_124 or MetaCyc_GHDB_1239_MONOMER_125 or MetaCyc_GHDB_1239_MONOMER_126 or MetaCyc_GHDB_1239_MONOMER_127 or MetaCyc_GHDB_1239_MONOMER_128 or MetaCyc_GHDB_1239_MONOMER_129 or MetaCyc_GHDB_1239_MONOMER_130 or MetaCyc_GHDB_1239_MONOMER_131 or MetaCyc_GHDB_1239_MONOMER_132 or MetaCyc_GHDB_1239_MONOMER_133 or MetaCyc_GHDB_1239_MONOMER_134 or MetaCyc_GHDB_1239_MONOMER_135 or MetaCyc_GHDB_1239_MONOMER_136 or MetaCyc_GHDB_1239_MONOMER_137 or MetaCyc_GHDB_1239_MONOMER_138 or MetaCyc_GHDB_1239_MONOMER_139 or MetaCyc_GHDB_1239_MONOMER_140 or MetaCyc_GHDB_1239_MONOMER_141 or MetaCyc_GHDB_1239_MONOMER_142 or MetaCyc_GHDB_1239_MONOMER_143 or MetaCyc_GHDB_1239_MONOMER_144 or MetaCyc_GHDB_1239_MONOMER_145 or MetaCyc_GHDB_1239_MONOMER_146 or MetaCyc_GHDB_1239_MONOMER_147 or MetaCyc_GHDB_1239_MONOMER_148 or MetaCyc_GHDB_1239_MONOMER_149 or MetaCyc_GHDB_1239_MONOMER_150 or MetaCyc_GHDB_1239_MONOMER_151 or MetaCyc_GHDB_1239_MONOMER_152 or MetaCyc_GHDB_1239_MONOMER_153 or MetaCyc_GHDB_1239_MONOMER_154 or MetaCyc_GHDB_1239_MONOMER_155 or MetaCyc_GHDB_1239_MONOMER_156 or MetaCyc_GHDB_1239_MONOMER_157 or MetaCyc_GHDB_1239_MONOMER_158 or MetaCyc_GHDB_1239_MONOMER_159 or MetaCyc_GHDB_1239_MONOMER_160 or MetaCyc_GHDB_1239_MONOMER_161 or MetaCyc_GHDB_1239_MONOMER_162 or MetaCyc_GHDB_1239_MONOMER_163 or MetaCyc_GHDB_1239_MONOMER_164 or MetaCyc_GHDB_1239_MONOMER_165 or MetaCyc_GHDB_1239_MONOMER_166 or MetaCyc_GHDB_1239_MONOMER_167 or MetaCyc_GHDB_1239_MONOMER_168 or MetaCyc_GHDB_1239_MONOMER_169 or MetaCyc_GHDB_1239_MONOMER_170 or MetaCyc_GHDB_1239_MONOMER_171 or MetaCyc_GHDB_1239_MONOMER_172 or MetaCyc_GHDB_1239_MONOMER_173 or MetaCyc_GHDB_1239_MONOMER_174 or MetaCyc_GHDB_1239_MONOMER_175 or MetaCyc_GHDB_1239_MONOMER_176 or MetaCyc_GHDB_1239_MONOMER_177 or MetaCyc_GHDB_1239_MONOMER_178 or MetaCyc_GHDB_1239_MONOMER_179 or MetaCyc_GHDB_1239_MONOMER_180 or MetaCyc_GHDB_1239_MONOMER_181 or MetaCyc_GHDB_1239_MONOMER_182 or MetaCyc_GHDB_1239_MONOMER_183 or MetaCyc_GHDB_1239_MONOMER_184 or MetaCyc_GHDB_1239_MONOMER_185 or MetaCyc_GHDB_1239_MONOMER_186 or MetaCyc_GHDB_1239_MONOMER_187 or MetaCyc_GHDB_1239_MONOMER_188 or MetaCyc_GHDB_1239_MONOMER_189 or MetaCyc_GHDB_1239_MONOMER_190 or MetaCyc_GHDB_1239_MONOMER_191 or MetaCyc_GHDB_1239_MONOMER_192 or MetaCyc_GHDB_1239_MONOMER_193 or MetaCyc_GHDB_1239_MONOMER_194 or MetaCyc_GHDB_1239_MONOMER_195 or MetaCyc_GHDB_1239_MONOMER_196 or MetaCyc_GHDB_1239_MONOMER_197 or MetaCyc_GHDB_1239_MONOMER_198 or MetaCyc_GHDB_1239_MONOMER_199 or MetaCyc_GHDB_1239_MONOMER_200 or MetaCyc_GHDB_1239_MONOMER_201 or MetaCyc_GHDB_1239_MONOMER_202 or MetaCyc_GHDB_1239_MONOMER_203 or MetaCyc_GHDB_1239_MONOMER_204 or MetaCyc_GHDB_1239_MONOMER_205 or MetaCyc_GHDB_1239_MONOMER_206 or MetaCyc_GHDB_1239_MONOMER_207 or MetaCyc_GHDB_1239_MONOMER_208 or MetaCyc_GHDB_1239_MONOMER_209 or MetaCyc_GHDB_1239_MONOMER_210 or MetaCyc_GHDB_1239_MONOMER_211 or MetaCyc_GHDB_1239_MONOMER_212 or MetaCyc_GHDB_1239_MONOMER_213 or MetaCyc_GHDB_1239_MONOMER_214 or MetaCyc_GHDB_1239_MONOMER_215 or MetaCyc_GHDB_1239_MONOMER_216 or MetaCyc_GHDB_1239_MONOMER_217 or MetaCyc_GHDB_1239_MONOMER_218 or MetaCyc_GHDB_1239_MONOMER_219 or MetaCyc_GHDB_1239_MONOMER_220 or MetaCyc_GHDB_1239_MONOMER_221 or MetaCyc_GHDB_1239_MONOMER_222 or MetaCyc_GHDB_1239_MONOMER_223 or MetaCyc_GHDB_1239_MONOMER_224 or MetaCyc_GHDB_1239_MONOMER_225 or MetaCyc_GHDB_1239_MONOMER_226 or MetaCyc_GHDB_1239_MONOMER_227 or MetaCyc_GHDB_1239_MONOMER_228 or MetaCyc_GHDB_1239_MONOMER_229 or MetaCyc_GHDB_1239_MONOMER_230 or MetaCyc_GHDB_1239_MONOMER_231 or MetaCyc_GHDB_1239_MONOMER_232 or MetaCyc_GHDB_1239_MONOMER_233 or MetaCyc_GHDB_1239_MONOMER_234 or MetaCyc_GHDB_1239_MONOMER_235 or MetaCyc_GHDB_1239_MONOMER_236 or MetaCyc_GHDB_1239_MONOMER_237 or MetaCyc_GHDB_1239_MONOMER_238 or MetaCyc_GHDB_1239_MONOMER_239 or MetaCyc_GHDB_1239_MONOMER_240 or MetaCyc_GHDB_1239_MONOMER_241 or MetaCyc_GHDB_1239_MONOMER_242 or MetaCyc_GHDB_1239_MONOMER_243 or MetaCyc_GHDB_1239_MONOMER_244 or MetaCyc_GHDB_1239_MONOMER_245 or MetaCyc_GHDB_1239_MONOMER_246 or MetaCyc_GHDB_1239_MONOMER_247 or MetaCyc_GHDB_1239_MONOMER_248 or MetaCyc_GHDB_1239_MONOMER_249 or MetaCyc_GHDB_1239_MONOMER_250 or MetaCyc_GHDB_1239_MONOMER_251 or MetaCyc_GHDB_1239_MONOMER_252 or MetaCyc_GHDB_1239_MONOMER_253 or MetaCyc_GHDB_1239_MONOMER_254 or MetaCyc_GHDB_1239_MONOMER_255 or MetaCyc_GHDB_1239_MONOMER_256 or MetaCyc_GHDB_1239_MONOMER_257 or MetaCyc_GHDB_1239_MONOMER_258 or MetaCyc_GHDB_1239_MONOMER_259 or MetaCyc_GHDB_1239_MONOMER_260 or MetaCyc_GHDB_1239_MONOMER_261 or MetaCyc_GHDB_1239_MONOMER_262 or MetaCyc_GHDB_1239_MONOMER_263 or MetaCyc_GHDB_1239_MONOMER_264 or MetaCyc_GHDB_1239_MONOMER_265 or MetaCyc_GHDB_1239_MONOMER_266 or MetaCyc_GHDB_1239_MONOMER_267 or MetaCyc_GHDB_1239_MONOMER_268 or MetaCyc_GHDB_1239_MONOMER_269 or MetaCyc_GHDB_1239_MONOMER_270 or MetaCyc_GHDB_1239_MONOMER_271 or MetaCyc_GHDB_1239_MONOMER_272 or MetaCyc_GHDB_1239_MONOMER_273 or MetaCyc_GHDB_1239_MONOMER_274 or MetaCyc_GHDB_1239_MONOMER_275 or MetaCyc_GHDB_1239_MONOMER_276 or MetaCyc_GHDB_1239_MONOMER_277 or MetaCyc_GHDB_1239_MONOMER_278 or MetaCyc_GHDB_1239_MONOMER_279 or MetaCyc_GHDB_1239_MONOMER_280 or MetaCyc_GHDB_1239_MONOMER_281 or MetaCyc_GHDB_1239_MONOMER_282 or MetaCyc_GHDB_1239_MONOMER_283 or MetaCyc_GHDB_1239_MONOMER_284 or MetaCyc_GHDB_1239_MONOMER_285 or MetaCyc_GHDB_1239_MONOMER_286 or MetaCyc_GHDB_1239_MONOMER_287 or MetaCyc_GHDB_1239_MONOMER_288 or MetaCyc_GHDB_1239_MONOMER_289 or MetaCyc_GHDB_1239_MONOMER_290 or MetaCyc_GHDB_1239_MONOMER_291 or MetaCyc_GHDB_1239_MONOMER_292 or MetaCyc_GHDB_1239_MONOMER_293 or MetaCyc_GHDB_1239_MONOMER_294 or MetaCyc_GHDB_1239_MONOMER_295 or MetaCyc_GHDB_1239_MONOMER_296 or MetaCyc_GHDB_1239_MONOMER_297 or MetaCyc_GHDB_1239_MONOMER_298 or MetaCyc_GHDB_1239_MONOMER_299 or MetaCyc_GHDB_1239_MONOMER_300 or MetaCyc_GHDB_1239_MONOMER_301 or MetaCyc_GHDB_1239_MONOMER_302 or MetaCyc_GHDB_1239_MONOMER_303 or MetaCyc_GHDB_1239_MONOMER_304 or MetaCyc_GHDB_1239_MONOMER_305 or MetaCyc_GHDB_1239_MONOMER_306 or MetaCyc_GHDB_1239_MONOMER_307 or MetaCyc_GHDB_1239_MONOMER_308 or MetaCyc_GHDB_1239_MONOMER_309 or MetaCyc_GHDB_1239_MONOMER_310 or MetaCyc_GHDB_1239_MONOMER_311 or MetaCyc_GHDB_1239_MONOMER_312 or MetaCyc_GHDB_1239_MONOMER_313 or MetaCyc_GHDB_1239_MONOMER_314 or MetaCyc_GHDB_1239_MONOMER_315 or MetaCyc_GHDB_1239_MONOMER_316 or MetaCyc_GHDB_1239_MONOMER_317 or MetaCyc_GHDB_1239_MONOMER_318 or MetaCyc_GHDB_1239_MONOMER_319 or MetaCyc_GHDB_1239_MONOMER_320 or MetaCyc_GHDB_1239_MONOMER_321 or MetaCyc_GHDB_1239_MONOMER_322 or MetaCyc_GHDB_1239_MONOMER_323 or MetaCyc_GHDB_1239_MONOMER_324 or MetaCyc_GHDB_1239_MONOMER_325 or MetaCyc_GHDB_1239_MONOMER_326 or MetaCyc_GHDB_1239_MONOMER_327 or MetaCyc_GHDB_1239_MONOMER_328 or MetaCyc_GHDB_1239_MONOMER_329 or MetaCyc_GHDB_1239_MONOMER_330 or MetaCyc_GHDB_1239_MONOMER_331 or MetaCyc_GHDB_1239_MONOMER_332 or MetaCyc_GHDB_1239_MONOMER_333 or MetaCyc_GHDB_1239_MONOMER_334 or MetaCyc_GHDB_1239_MONOMER_335 or MetaCyc_GHDB_1239_MONOMER_336 or MetaCyc_GHDB_1239_MONOMER_337 or MetaCyc_GHDB_1239_MONOMER_338 or MetaCyc_GHDB_1239_MONOMER_339 or MetaCyc_GHDB_1239_MONOMER_340 or MetaCyc_GHDB_1239_MONOMER_341 or MetaCyc_GHDB_1239_MONOMER_342 or MetaCyc_GHDB_1239_MONOMER_343 or MetaCyc_GHDB_1239_MONOMER_344 or MetaCyc_GHDB_1239_MONOMER_345 or MetaCyc_GHDB_1239_MONOMER_346 or MetaCyc_GHDB_1239_MONOMER_347 or MetaCyc_GHDB_1239_MONOMER_348 or MetaCyc_GHDB_1239_MONOMER_349 or MetaCyc_GHDB_1239_MONOMER_350 or MetaCyc_GHDB_1239_MONOMER_351 or MetaCyc_GHDB_1239_MONOMER_352 or MetaCyc_GHDB_1239_MONOMER_353 or MetaCyc_GHDB_1239_MONOMER_354 or MetaCyc_GHDB_1239_MONOMER_355 or MetaCyc_GHDB_1239_MONOMER_356 or MetaCyc_GHDB_1239_MONOMER_357 or MetaCyc_GHDB_1239_MONOMER_358 or MetaCyc_GHDB_1239_MONOMER_359 or MetaCyc_GHDB_1239_MONOMER_360 or MetaCyc_GHDB_1239_MONOMER_361 or MetaCyc_GHDB_1239_MONOMER_362 or MetaCyc_GHDB_1239_MONOMER_363 or MetaCyc_GHDB_1239_MONOMER_364 or MetaCyc_GHDB_1239_MONOMER_365 or MetaCyc_GHDB_1239_MONOMER_366 or MetaCyc_GHDB_1239_MONOMER_367 or MetaCyc_GHDB_1239_MONOMER_368 or MetaCyc_GHDB_1239_MONOMER_369 or MetaCyc_GHDB_1239_MONOMER_370 or MetaCyc_GHDB_1239_MONOMER_371 or MetaCyc_GHDB_1239_MONOMER_372 or MetaCyc_GHDB_1239_MONOMER_373 or MetaCyc_GHDB_1239_MONOMER_374 or MetaCyc_GHDB_1239_MONOMER_375 or MetaCyc_GHDB_1239_MONOMER_376 or MetaCyc_GHDB_1239_MONOMER_377 or MetaCyc_GHDB_1239_MONOMER_378 or MetaCyc_GHDB_1239_MONOMER_379 or MetaCyc_GHDB_1239_MONOMER_380 or MetaCyc_GHDB_1239_MONOMER_381 or MetaCyc_GHDB_1239_MONOMER_382 or MetaCyc_GHDB_1239_MONOMER_383 or MetaCyc_GHDB_1239_MONOMER_384 or MetaCyc_GHDB_1239_MONOMER_385 or MetaCyc_GHDB_1239_MONOMER_386 or MetaCyc_GHDB_1239_MONOMER_387 or MetaCyc_GHDB_1239_MONOMER_388 or MetaCyc_GHDB_1239_MONOMER_389 or MetaCyc_GHDB_1239_MONOMER_390 or MetaCyc_GHDB_1239_MONOMER_391 or MetaCyc_GHDB_1239_MONOMER_392 or MetaCyc_GHDB_1239_MONOMER_393 or MetaCyc_GHDB_1239_MONOMER_394 or MetaCyc_GHDB_1239_MONOMER_395 or MetaCyc_GHDB_1239_MONOMER_396 or MetaCyc_GHDB_1239_MONOMER_397 or MetaCyc_GHDB_1239_MONOMER_398 or MetaCyc_GHDB_1239_MONOMER_399 or MetaCyc_GHDB_1239_MONOMER_400 or MetaCyc_GHDB_1239_MONOMER_401 or MetaCyc_GHDB_1239_MONOMER_402 or MetaCyc_GHDB_1239_MONOMER_403 or MetaCyc_GHDB_1239_MONOMER_404 or MetaCyc_GHDB_1239_MONOMER_405 or MetaCyc_GHDB_1239_MONOMER_406 or MetaCyc_GHDB_1239_MONOMER_407 or MetaCyc_GHDB_1239_MONOMER_408 or MetaCyc_GHDB_1239_MONOMER_409 or MetaCyc_GHDB_1239_MONOMER_410 or MetaCyc_GHDB_1239_MONOMER_411 or MetaCyc_GHDB_1239_MONOMER_412 or MetaCyc_GHDB_1239_MONOMER_413 or MetaCyc_GHDB_1239_MONOMER_414 or MetaCyc_GHDB_1239_MONOMER_415 or MetaCyc_GHDB_1239_MONOMER_416 or MetaCyc_GHDB_1239_MONOMER_417 or MetaCyc_GHDB_1239_MONOMER_418 or MetaCyc_GHDB_1239_MONOMER_419 or MetaCyc_GHDB_1239_MONOMER_420 or MetaCyc_GHDB_1239_MONOMER_421 or MetaCyc_GHDB_1239_MONOMER_422 or MetaCyc_GHDB_1239_MONOMER_423 or MetaCyc_GHDB_1239_MONOMER_424 or MetaCyc_GHDB_1239_MONOMER_425 or MetaCyc_GHDB_1239_MONOMER_426 or MetaCyc_GHDB_1239_MONOMER_427 or MetaCyc_GHDB_1239_MONOMER_428 or MetaCyc_GHDB_1239_MONOMER_429 or MetaCyc_GHDB_1239_MONOMER_430 or MetaCyc_GHDB_1239_MONOMER_431 or MetaCyc_GHDB_1239_MONOMER_432 or MetaCyc_GHDB_1239_MONOMER_433 or MetaCyc_GHDB_1239_MONOMER_434 or MetaCyc_GHDB_1239_MONOMER_435 or MetaCyc_GHDB_1239_MONOMER_436 or MetaCyc_GHDB_1239_MONOMER_437 or MetaCyc_GHDB_1239_MONOMER_438 or MetaCyc_GHDB_1239_MONOMER_439 or MetaCyc_GHDB_1239_MONOMER_440 or MetaCyc_GHDB_1239_MONOMER_441 or MetaCyc_GHDB_1239_MONOMER_442 or MetaCyc_GHDB_1239_MONOMER_443 or MetaCyc_GHDB_1239_MONOMER_444 or MetaCyc_GHDB_1239_MONOMER_445 or MetaCyc_GHDB_1239_MONOMER_446 or MetaCyc_GHDB_1239_MONOMER_447 or MetaCyc_GHDB_1239_MONOMER_448 or MetaCyc_GHDB_1239_MONOMER_449 or MetaCyc_GHDB_1239_MONOMER_450 or MetaCyc_GHDB_1239_MONOMER_451 or MetaCyc_GHDB_1239_MONOMER_452 or MetaCyc_GHDB_1239_MONOMER_453 or MetaCyc_GHDB_1239_MONOMER_454 or MetaCyc_GHDB_1239_MONOMER_455 or MetaCyc_GHDB_1239_MONOMER_456 or MetaCyc_GHDB_1239_MONOMER_457 or MetaCyc_GHDB_1239_MONOMER_458 or MetaCyc_GHDB_1239_MONOMER_459 or MetaCyc_GHDB_1239_MONOMER_460 or MetaCyc_GHDB_1239_MONOMER_461 or MetaCyc_GHDB_1239_MONOMER_462 or MetaCyc_GHDB_1239_MONOMER_463 or MetaCyc_GHDB_1239_MONOMER_464 or MetaCyc_GHDB_1239_MONOMER_465 or MetaCyc_GHDB_1239_MONOMER_466 or MetaCyc_GHDB_1239_MONOMER_467 or MetaCyc_GHDB_1239_MONOMER_468 or MetaCyc_GHDB_1239_MONOMER_469 or MetaCyc_GHDB_1239_MONOMER_470 or MetaCyc_GHDB_1239_MONOMER_471 or MetaCyc_GHDB_1239_MONOMER_472 or MetaCyc_GHDB_1239_MONOMER_473 or MetaCyc_GHDB_1239_MONOMER_474 or MetaCyc_GHDB_1239_MONOMER_475 or MetaCyc_GHDB_1239_MONOMER_476 or MetaCyc_GHDB_1239_MONOMER_477 or MetaCyc_GHDB_1239_MONOMER_478 or MetaCyc_GHDB_1239_MONOMER_479 or MetaCyc_GHDB_1239_MONOMER_480 or MetaCyc_GHDB_1239_MONOMER_481 or MetaCyc_GHDB_1239_MONOMER_482 or MetaCyc_GHDB_1239_MONOMER_483 or MetaCyc_GHDB_1239_MONOMER_484 or MetaCyc_GHDB_1239_MONOMER_485 or MetaCyc_GHDB_1239_MONOMER_486 or MetaCyc_GHDB_1239_MONOMER_487 or MetaCyc_GHDB_1239_MONOMER_488 or MetaCyc_GHDB_1239_MONOMER_489 or MetaCyc_GHDB_1239_MONOMER_490 or MetaCyc_GHDB_1239_MONOMER_491 or MetaCyc_GHDB_1239_MONOMER_492 or MetaCyc_GHDB_1239_MONOMER_493 or MetaCyc_GHDB_1239_MONOMER_494 or MetaCyc_GHDB_1239_MONOMER_495 or MetaCyc_GHDB_1239_MONOMER_496 or MetaCyc_GHDB_1239_MONOMER_497 or MetaCyc_GHDB_1239_MONOMER_498 or MetaCyc_GHDB_1239_MONOMER_499 or MetaCyc_GHDB_1239_MONOMER_500 or MetaCyc_GHDB_1239_MONOMER_501 or MetaCyc_GHDB_1239_MONOMER_502 or MetaCyc_GHDB_1239_MONOMER_503 or MetaCyc_GHDB_1239_MONOMER_504 or MetaCyc_GHDB_1239_MONOMER_505 or MetaCyc_GHDB_1239_MONOMER_506 or MetaCyc_GHDB_1239_MONOMER_507 or MetaCyc_GHDB_1239_MONOMER_508 or MetaCyc_GHDB_1239_MONOMER_509 or MetaCyc_GHDB_1239_MONOMER_510 or MetaCyc_GHDB_1239_MONOMER_511 or MetaCyc_GHDB_1239_MONOMER_512 or MetaCyc_GHDB_1239_MONOMER_513 or MetaCyc_GHDB_1239_MONOMER_514 or MetaCyc_GHDB_1239_MONOMER_515 or MetaCyc_GHDB_1239_MONOMER_516 or MetaCyc_GHDB_1239_MONOMER_517 or MetaCyc_GHDB_1239_MONOMER_518 or MetaCyc_GHDB_1239_MONOMER_519 or MetaCyc_GHDB_1239_MONOMER_520 or MetaCyc_GHDB_1239_MONOMER_521 or MetaCyc_GHDB_1239_MONOMER_522 or MetaCyc_GHDB_1239_MONOMER_523 or MetaCyc_GHDB_1239_MONOMER_524 or MetaCyc_GHDB_1239_MONOMER_525 or MetaCyc_GHDB_1239_MONOMER_526 or MetaCyc_GHDB_1239_MONOMER_527 or MetaCyc_GHDB_1239_MONOMER_528 or MetaCyc_GHDB_1239_MONOMER_529 or MetaCyc_GHDB_1239_MONOMER_530 or MetaCyc_GHDB_1239_MONOMER_531 or MetaCyc_GHDB_1239_MONOMER_532 or MetaCyc_GHDB_1239_MONOMER_533 or MetaCyc_GHDB_1239_MONOMER_534 or MetaCyc_GHDB_1239_MONOMER_535 or MetaCyc_GHDB_1239_MONOMER_536 or MetaCyc_GHDB_1239_MONOMER_537 or MetaCyc_GHDB_1239_MONOMER_538 or MetaCyc_GHDB_1239_MONOMER_539 or MetaCyc_GHDB_1239_MONOMER_540 or MetaCyc_GHDB_1239_MONOMER_541 or MetaCyc_GHDB_1239_MONOMER_542 or MetaCyc_GHDB_1239_MONOMER_543 or MetaCyc_GHDB_1239_MONOMER_544 or MetaCyc_GHDB_1239_MONOMER_545 or MetaCyc_GHDB_1239_MONOMER_546 or MetaCyc_GHDB_1239_MONOMER_547 or MetaCyc_GHDB_1239_MONOMER_548 or MetaCyc_GHDB_1239_MONOMER_549 or MetaCyc_GHDB_1239_MONOMER_550 or MetaCyc_GHDB_1239_MONOMER_551 or MetaCyc_GHDB_1239_MONOMER_552 or MetaCyc_GHDB_1239_MONOMER_553 or MetaCyc_GHDB_1239_MONOMER_554 or MetaCyc_GHDB_1239_MONOMER_555 or MetaCyc_GHDB_1239_MONOMER_556 or MetaCyc_GHDB_1239_MONOMER_557 or MetaCyc_GHDB_1239_MONOMER_558 or MetaCyc_GHDB_1239_MONOMER_559 or MetaCyc_GHDB_1239_MONOMER_560 or MetaCyc_GHDB_1239_MONOMER_561 or MetaCyc_GHDB_1239_MONOMER_562 or MetaCyc_GHDB_1239_MONOMER_563 or MetaCyc_GHDB_1239_MONOMER_564 or MetaCyc_GHDB_1239_MONOMER_565 or MetaCyc_GHDB_1239_MONOMER_566 or MetaCyc_GHDB_1239_MONOMER_567 or MetaCyc_GHDB_1239_MONOMER_568 or MetaCyc_GHDB_1239_MONOMER_569 or MetaCyc_GHDB_1239_MONOMER_570 or MetaCyc_GHDB_1239_MONOMER_571 or MetaCyc_GHDB_1239_MONOMER_572 or MetaCyc_GHDB_1239_MONOMER_573 or MetaCyc_GHDB_1239_MONOMER_574 or MetaCyc_GHDB_1239_MONOMER_575 or MetaCyc_GHDB_1239_MONOMER_576 or MetaCyc_GHDB_1239_MONOMER_577 or MetaCyc_GHDB_1239_MONOMER_578 or MetaCyc_GHDB_1239_MONOMER_579 or MetaCyc_GHDB_1239_MONOMER_580 or MetaCyc_GHDB_1239_MONOMER_581 or MetaCyc_GHDB_1239_MONOMER_582 or MetaCyc_GHDB_1239_MONOMER_583 or MetaCyc_GHDB_1239_MONOMER_584 or MetaCyc_GHDB_1239_MONOMER_585 or MetaCyc_GHDB_1239_MONOMER_586 or MetaCyc_GHDB_1239_MONOMER_587 or MetaCyc_GHDB_1239_MONOMER_588 or MetaCyc_GHDB_1239_MONOMER_589 or MetaCyc_GHDB_1239_MONOMER_590 or MetaCyc_GHDB_1239_MONOMER_591 or MetaCyc_GHDB_1239_MONOMER_592 or MetaCyc_GHDB_1239_MONOMER_593 or MetaCyc_GHDB_1239_MONOMER_594 or MetaCyc_GHDB_1239_MONOMER_595 or MetaCyc_GHDB_1239_MONOMER_596 or MetaCyc_GHDB_1239_MONOMER_597 or MetaCyc_GHDB_1239_MONOMER_598 or MetaCyc_GHDB_1239_MONOMER_599 or MetaCyc_GHDB_1239_MONOMER_600 or MetaCyc_GHDB_1239_MONOMER_601 or MetaCyc_GHDB_1239_MONOMER_602 or MetaCyc_GHDB_1239_MONOMER_603 or MetaCyc_GHDB_1239_MONOMER_604 or MetaCyc_GHDB_1239_MONOMER_605 or MetaCyc_GHDB_1239_MONOMER_606 or MetaCyc_GHDB_1239_MONOMER_607 or MetaCyc_GHDB_1239_MONOMER_608 or MetaCyc_GHDB_1239_MONOMER_609 or MetaCyc_GHDB_1239_MONOMER_610 or MetaCyc_GHDB_1239_MONOMER_611 or MetaCyc_GHDB_1239_MONOMER_612 or MetaCyc_GHDB_1239_MONOMER_613 or MetaCyc_GHDB_1239_MONOMER_614 or MetaCyc_GHDB_1239_MONOMER_615 or MetaCyc_GHDB_1239_MONOMER_616 or MetaCyc_GHDB_1239_MONOMER_617 or MetaCyc_GHDB_1239_MONOMER_618 or MetaCyc_GHDB_1239_MONOMER_619 or MetaCyc_GHDB_1239_MONOMER_620 or MetaCyc_GHDB_1239_MONOMER_621 or MetaCyc_GHDB_1239_MONOMER_622 or MetaCyc_GHDB_1239_MONOMER_623 or MetaCyc_GHDB_1239_MONOMER_624 or MetaCyc_GHDB_1239_MONOMER_625 or MetaCyc_GHDB_1239_MONOMER_626 or MetaCyc_GHDB_1239_MONOMER_627 or MetaCyc_GHDB_1239_MONOMER_628 or MetaCyc_GHDB_1239_MONOMER_629 or MetaCyc_GHDB_1239_MONOMER_630 or MetaCyc_GHDB_1239_MONOMER_631 or MetaCyc_GHDB_1239_MONOMER_632 or MetaCyc_GHDB_1239_MONOMER_633 or MetaCyc_GHDB_1239_MONOMER_634 or MetaCyc_GHDB_1239_MONOMER_635 or MetaCyc_GHDB_1239_MONOMER_636 or MetaCyc_GHDB_1239_MONOMER_637 or MetaCyc_GHDB_1239_MONOMER_638 or MetaCyc_GHDB_1239_MONOMER_639 or MetaCyc_GHDB_1239_MONOMER_640 or MetaCyc_GHDB_1239_MONOMER_641 or MetaCyc_GHDB_1239_MONOMER_642 or MetaCyc_GHDB_1239_MONOMER_643 or MetaCyc_GHDB_1239_MONOMER_644 or MetaCyc_GHDB_1239_MONOMER_645 or MetaCyc_GHDB_1239_MONOMER_646 or MetaCyc_GHDB_1239_MONOMER_647 or MetaCyc_GHDB_1239_MONOMER_648 or MetaCyc_GHDB_1239_MONOMER_649 or MetaCyc_GHDB_1239_MONOMER_650 or MetaCyc_GHDB_1239_MONOMER_651 or MetaCyc_GHDB_1239_MONOMER_652 or MetaCyc_GHDB_1239_MONOMER_653 or MetaCyc_GHDB_1239_MONOMER_654 or MetaCyc_GHDB_1239_MONOMER_655 or MetaCyc_GHDB_1239_MONOMER_656 or MetaCyc_GHDB_1239_MONOMER_657 or MetaCyc_GHDB_1239_MONOMER_658 or MetaCyc_GHDB_1239_MONOMER_659 or MetaCyc_GHDB_1239_MONOMER_660 or MetaCyc_GHDB_1239_MONOMER_661 or MetaCyc_GHDB_1239_MONOMER_662 or MetaCyc_GHDB_1239_MONOMER_663 or MetaCyc_GHDB_1239_MONOMER_664 or MetaCyc_GHDB_1239_MONOMER_665 or MetaCyc_GHDB_1239_MONOMER_666 or MetaCyc_GHDB_1239_MONOMER_667 or MetaCyc_GHDB_1239_MONOMER_668 or MetaCyc_GHDB_1239_MONOMER_669 or MetaCyc_GHDB_1239_MONOMER_670 or MetaCyc_GHDB_1239_MONOMER_671 or MetaCyc_GHDB_1239_MONOMER_672 or MetaCyc_GHDB_1239_MONOMER_673 or MetaCyc_GHDB_1239_MONOMER_674 or MetaCyc_GHDB_1239_MONOMER_675 or MetaCyc_GHDB_1239_MONOMER_676 or MetaCyc_GHDB_1239_MONOMER_677 or MetaCyc_GHDB_1239_MONOMER_678 or MetaCyc_GHDB_1239_MONOMER_679 or MetaCyc_GHDB_1239_MONOMER_680 or MetaCyc_GHDB_1239_MONOMER_681 or MetaCyc_GHDB_1239_MONOMER_682 or MetaCyc_GHDB_1239_MONOMER_683 or MetaCyc_GHDB_1239_MONOMER_684 or MetaCyc_GHDB_1239_MONOMER_685 or MetaCyc_GHDB_1239_MONOMER_686 or MetaCyc_GHDB_1239_MONOMER_687 or MetaCyc_GHDB_1239_MONOMER_688 or MetaCyc_GHDB_1239_MONOMER_689 or MetaCyc_GHDB_1239_MONOMER_690 or MetaCyc_GHDB_1239_MONOMER_691 or MetaCyc_GHDB_1239_MONOMER_692 or MetaCyc_GHDB_1239_MONOMER_693 or MetaCyc_GHDB_1239_MONOMER_694 or MetaCyc_GHDB_1239_MONOMER_695